ABC transporters - Corynebacterium pseudotuberculosis 42/02-A
KEGG pathway cos02010
Organism: Corynebacterium pseudotuberculosis 42/02-A (Prokaryotes > Bacteria > Actinomycetota > Corynebacterium)
The steps and any description are KEGG's general ones. This genome's genes are matched to them by orthology.
Class: Environmental Information Processing > Membrane transport

Interactions and regulation (reference wiring, genes placed by orthology)
  Orthophosphate is linked to the complex of pstB + pstC + pstS (relation type not given).
  Lipopolysaccharide is linked to the complex of rfbE + rfbD (relation type not given).
  Hemine is linked to the complex of Cp4202_2044 [hrtA] + Cp4202_2045 [hrtB] (relation type not given).
  Fe3+ is linked to the complex of potA + potC + potD (relation type not given).
  L-Glutamate is linked to the complex of gluA + gluD + gluC + gluB (relation type not given).
  Maltose/Maltodextrin is linked to malK (relation type not given).
  Betaine/Choline/L-Proline is linked to the complex of opuBA + opuBB/opuBD + opuAC (relation type not given).
  Galactose oligosaccharide/Cyclomaltodextrin/Maltodextrin is linked to the complex of malK + malG + malF + malE (relation type not given).
  Melibiose/Raffinose/Isomaltotriose is linked to malK (relation type not given).
  Mannitol/D-Sorbitol is linked to malK (relation type not given).
  D-Methionine is linked to the complex of metN + metI + metQ/metQ1 (relation type not given).
  Sucrose/Maltose/alpha,alpha-Trehalose is linked to malK (relation type not given).
  Oligopeptide is linked to the complex of oppD2 + oppC3 + oppB3 + oppA3 (relation type not given).
  alpha,alpha-Trehalose/Maltose is linked to the complex of malG + malF + malE (relation type not given).
  Glutathione is linked to the complex of oppDF1 + oppC1 + oppB1 + oppA1 (relation type not given).
  Cellobiose is linked to malK (relation type not given).
  alpha-1,5-L-Arabinobiose/alpha-1,5-L-Arabinotriose/alpha-1,5-L-Arabinotetraose is linked to malK (relation type not given).
  Chitobiose is linked to malK (relation type not given).
  Coelichelin/Fe-enterobactin is linked to the complex of fagD + fagA + fagC + fagB (relation type not given).
  D-Glucose/D-Mannose is linked to malK (relation type not given).
  Zinc cation/Manganese/Fe2+ is linked to the complex of mntB + mntD + mntC + troA (relation type not given).
  Biotin is linked to the complex of bioN + bioM + bioY (relation type not given).
  Biotin is linked to the complex of cbiQ + bioY (relation type not given).

Genes
  potD (Cp4202_0180): Spermidine/putrescine-binding periplasmic protein [K02012]
  potC (Cp4202_0179): Spermidine/putrescine transport system permease protein PotC [K02011]
  potA (Cp4202_0178): Spermidine/putrescine import ATP-binding protein PotA [K02010; EC 7.2.2.7]
  opuAC (Cp4202_0098): Glycine betaine-binding protein [K05845]
  opuBB (Cp4202_0055): Choline transport system permease protein [K05846]
  opuBD (Cp4202_0056): Choline transport system permease protein opuBD [K05846]
  opuBA (Cp4202_0057): Choline transport ATP-binding protein OpuBA [K05847; EC 7.6.2.9]
  malK (Cp4202_0379): Glycerol-3-phosphate-transporting ATPase [K10112; EC 7.5.2.-]
  malE (Cp4202_0373): Maltotriose-binding protein [K15770]
  malF (Cp4202_0374): Maltose transport system permease protein [K15771]
  malG (Cp4202_0375): Maltose transport system permease [K15772]
  malE (Cp4202_0492): Maltose/maltodextrin transport system substrate-binding protein [K10236]
  malF (Cp4202_0490): Maltose transport system permease protein malF [K10237]
  malG (Cp4202_0489): Maltose transport system permease protein malG [K10238]
  pstS (Cp4202_1703): Phosphate ABC transporter, phosphate-binding protein PstS [K02040]
  pstC (Cp4202_1702): Phosphate transport system permease protein pstC [K02037]
  pstB (Cp4202_1700): Phosphate import ATP-binding protein [K02036; EC 7.3.2.1]
  gluB (Cp4202_0641): Glutamate-binding protein GluB [K10005]
  gluC (Cp4202_0642): Glutamate transport system permease protein gluC [K10006]
  gluD (Cp4202_0643): Glutamate transport system permease protein gluD [K10007]
  gluA (Cp4202_0640): Glutamate ABC transporter domain-containing ATP-binding protein [K10008; EC 7.4.2.1]
  metQ (Cp4202_0431): D-methionine-binding lipoprotein metQ [K02073]
  metQ1 (Cp4202_0432): D-methionine-binding lipoprotein metQ [K02073]
  metI (Cp4202_0429): Methionine import system permease protein metI [K02072]
  metN (Cp4202_0430): Methionine import ATP-binding protein MetN [K02071]
  oppA3 (Cp4202_0749): Oligopeptide-binding protein oppA [K15580]
  oppB3 (Cp4202_0750): Oligopeptide transport system permease protein oppB [K15581]
  oppC3 (Cp4202_0751): Oligopeptide transport system permease protein oppC [K15582]
  oppD2 (Cp4202_0752): Oligopeptide transport ATP-binding protein OppD [K10823, K15583]
  oppA1 (Cp4202_0353): Oligopeptide-binding protein oppA [K13889]
  oppB1 (Cp4202_0356): Oligopeptide transport system permease protein oppB [K13890]
  oppC1 (Cp4202_0355): Oligopeptide transport system permease protein oppC [K13891]
  oppDF1 (Cp4202_0354): Oligopeptide transport ATP-binding protein [K13892]
  fagD (Cp4202_0030): Iron siderophore binding protein [K25286]
  fagA (Cp4202_0029): Hypothetical protein [K23186]
  fagB (Cp4202_0028): Iron-enterobactin transporter [K23187]
  fagC (Cp4202_0027): ATP binding cytoplasmic membrane protein [K23188; EC 7.2.2.17, 7.2.2.-]
  troA (Cp4202_0113): Periplasmic zinc-binding protein troA [K11707]
  mntC (Cp4202_0111): Manganese/zinc/iron transport system [K11708]
  mntD (Cp4202_0112): Manganese/zinc/iron transport system permease protein [K11709]
  mntB (Cp4202_0110): Manganese/zinc/iron transport system ATP-binding protein [K11710; EC 7.2.2.5]
  bioY (Cp4202_1241): Biotin transporter BioY [K03523]
  bioN (Cp4202_1243): Cobalt transport protein cbiQ [K16783]
  bioM (Cp4202_1242): Cobalt import ATP-binding protein CbiO [K16784; EC 7.6.2.-]
  cbiQ (Cp4202_0746): Cobalt transport protein CbiQ [K16785]
  rfbD (Cp4202_0116): O-antigen export system ATP-binding protein RfbD [K09690]
  rfbE (Cp4202_0115): O-antigen export system, ATP-binding protein [K09691; EC 7.5.2.14]
  Cp4202_2045: ABC transporter inner membrane protein [K09813]
  Cp4202_2044: ABC-type antimicrobial peptide transport system, ATPase component [K09814; EC 7.6.2.-]
  ftsX (Cp4202_0575): Cell division protein ftsX [K09811]
  ftsE (Cp4202_0574): Cell division ATP-binding protein FtsE [K09812]
  cydC (Cp4202_1695): ATP-binding/permease protein cydC [K16012]
  cydD (Cp4202_1694): ATP-binding/permease protein cydD [K16013]
